Mada85 (Talon-Jost/SynCom): pyrimidine deoxyribonucleotides de novo biosynthesis IV
Organism: an organism or community that the file does not name
9 reactions and 9 genes.

1. ATP phosphohydrolase (protein-secreting) (rxn00062_c0), EC 7.1.2.2, 3.6.3.14
   H2O + ATP -> Phosphate + H+ + ADP  (cytosol)
   Genes: (gnl_DSMZ_unitig_0_quiver_consensus_850655_852289 and gnl_DSMZ_unitig_0_quiver_consensus_853310_854761) or gnl_DSMZ_unitig_0_quiver_consensus_1332275_1333696 or gnl_DSMZ_unitig_0_quiver_consensus_2886729_2887808 or gnl_DSMZ_unitig_0_quiver_consensus_289687_288911 or gnl_DSMZ_unitig_0_quiver_consensus_600569_601720 or gnl_DSMZ_unitig_0_quiver_consensus_866182_868032

2. dCTP aminohydrolase (dUMP-forming) (rxn05059_c0), EC 3.5.4.30
   2 H2O + dCTP -> PPi + H+ + NH3 + dUMP  (cytosol)
   Genes: gnl_DSMZ_unitig_0_quiver_consensus_2892398_2891841

3. 5,10-Methylenetetrahydrofolate:dUMP C-methyltransferase (rxn01520_c0), EC 2.1.1.45
   5-10-Methylenetetrahydrofolate + dUMP -> Dihydrofolate + dTMP  (cytosol)
   Genes: gnl_DSMZ_unitig_0_quiver_consensus_2110451_2111266

4. TMDSf (rxn11007_c0), EC 2.1.1.45
   5-10-Methylenetetrahydrofolate + dUMP + FMNH2 <-> H+ + FMN + Tetrahydrofolate + dTMP  (cytosol)
   Genes: gnl_DSMZ_unitig_0_quiver_consensus_2110451_2111266

5. 2'-Deoxyadenosine 5'-diphosphate:oxidized-thioredoxin 2'-oxidoreductase (rxn05231_c0), EC 1.17.4.1
   ADP + trdrd -> H2O + dADP + trdox  (cytosol)

6. 2'-Deoxyribonucleoside diphosphate:oxidized-thioredoxin 2'-oxidoreductase (rxn06641_c0), EC 1.17.4.1
   H2O + trdox + 2'-Deoxyribonucleoside diphosphate <-> trdrd + Ribonucleoside diphosphate  (cytosol)

7. 2'-Deoxyguanosine 5'-diphosphate:oxidized-thioredoxin 2'-oxidoreductase (rxn05233_c0), EC 1.17.4.1
   GDP + trdrd -> H2O + dGDP + trdox  (cytosol)

8. 2'-Deoxyuridine 5'-diphosphate:oxidized-thioredoxin 2'-oxidoreductase (rxn06075_c0), EC 1.17.4.1
   UDP + trdrd -> H2O + trdox + dUDP  (cytosol)

9. 2'-Deoxycytidine diphosphate:oxidized-thioredoxin 2'-oxidoreductase (rxn06076_c0), EC 1.17.4.1
   CDP + trdrd -> H2O + dCDP + trdox  (cytosol)